bja00052 in an organism or community that the file does not name
Subsystem of temp_beforeGIMME (diCenzo-Lab/011_2023_Soybean_FBA), a genome-scale metabolic model of an organism or community that the file does not name. It holds 6 reactions and 4 genes.
The model file names no subsystems; reactions are grouped by the subsystem or pathway that their identifiers have in BiGG, VMH, KEGG or MetaCyc, so a group may be only a fragment of its pathway.

1. Bacteroid_GALOR
   Bacteroid_gal + Bacteroid_nadp => Bacteroid_gt14lac + Bacteroid_h + Bacteroid_nadph  (cytosol)
   Genes: Bacteroid_blr3205

2. Bacteroid_GLHH
   Bacteroid_gt14lac + Bacteroid_h2o => Bacteroid_galctn__D + Bacteroid_h  (cytosol)

3. Bacteroid_GALCTND
   Bacteroid_galctn__D => Bacteroid_2dh3dgal + Bacteroid_h2o  (cytosol)

4. Bacteroid_DDGALK
   Bacteroid_2dh3dgal + Bacteroid_atp => Bacteroid_2dh3dgal6p + Bacteroid_adp + Bacteroid_h  (cytosol)
   Genes: Bacteroid_bll7288

5. Bacteroid_DDPGALA
   Bacteroid_2dh3dgal6p + Bacteroid_h => Bacteroid_g3p + Bacteroid_pyr  (cytosol)
   Genes: Bacteroid_bll7287

6. Bacteroid_SUCR
   Bacteroid_h2o + Bacteroid_sucr => Bacteroid_fru + Bacteroid_glc_A  (cytosol)
   Genes: Bacteroid_blr0901

Genes: Bacteroid_bll7288, Bacteroid_bll7287, Bacteroid_blr3205, Bacteroid_blr0901